Pathway: Vitamin B6 metabolism - Marinomonas sp. RS-M-Aa-14
KEGG pathway mrsm00750
Organism: Marinomonas sp. RS-M-Aa-14 (Prokaryotes > Bacteria > other Gammaproteobacteria > Marinomonas)
Derived from the reference map by orthology, which does not show that the pathway is active here.
Only part of this genome's gene assignments is listed here.
Class: Metabolism > Metabolism of cofactors and vitamins

## Reactions
  O-Phospho-4-hydroxy-L-threonine => 2-Amino-3-oxo-4-phosphonooxybutyrate. O-Phospho-4-hydroxy-L-threonine + NAD+ <=> 2-Amino-3-oxo-4-phosphonooxybutyrate + NADH + H+ (R05681, EC 1.1.1.262). Catalysed by 4-hydroxythreonine-4-phosphate dehydrogenase: pdxA (ACJ3XJ_11275).
  2-Amino-3-oxo-4-phosphonooxybutyrate => 3-Amino-2-oxopropyl phosphate. 2-Amino-3-oxo-4-phosphonooxybutyrate <=> 3-Amino-2-oxopropyl phosphate + CO2 (R07406, EC 1.1.1.262). Catalysed by 4-hydroxythreonine-4-phosphate dehydrogenase: pdxA.
